One subsystem of AGORA2 Escherichia coli AA86, a genome-scale metabolic model of Escherichia coli AA86, version 2.01: 1139 reactions (part 2 of 6).

- L-alanyl-L-glutamine [periplasm] + ATP [cytosol] + Water [cytosol] -> ADP [cytosol] + L-alanyl-L-glutamine [cytosol] + proton [cytosol] + hydrogenphosphate [cytosol]. L-alanyl-L-glutamine transport via ABC system, periplasmatic, no gene assigned.
- L-alanyl-L-glutamate [extracellular space] <-> L-alanyl-L-glutamate [periplasm]. L-alanyl-L-glutamate diffusion extracellular to periplasm, no gene assigned.
- L-alanyl-L-glutamate [periplasm] + ATP [cytosol] + Water [cytosol] -> ADP [cytosol] + L-alanyl-L-glutamate [cytosol] + proton [cytosol] + hydrogenphosphate [cytosol]. L-alanyl-L-glutamate transport via ABC system, periplasmatic, no gene assigned.
- L-alanylglycine [extracellular space] <-> L-alanylglycine [periplasm]. L-alanylglycine diffusion extracellular to periplasm, no gene assigned.
- L-alanylglycine [periplasm] + ATP [cytosol] + Water [cytosol] -> ADP [cytosol] + L-alanylglycine [cytosol] + proton [cytosol] + hydrogenphosphate [cytosol]. L-alanylglycine transport via ABC system, periplasmatic, no gene assigned.
- L-alanyl-L-histidine [extracellular space] <-> L-alanyl-L-histidine [periplasm]. L-alanyl-L-histidine diffusion extracellular to periplasm, no gene assigned.
- L-alanyl-L-histidine [periplasm] + ATP [cytosol] + Water [cytosol] -> ADP [cytosol] + L-alanyl-L-histidine [cytosol] + proton [cytosol] + hydrogenphosphate [cytosol]. L-alanyl-L-histidine transport via ABC system, periplasmatic, no gene assigned.
- L-alanyl-L-leucine [extracellular space] <-> L-alanyl-L-leucine [periplasm]. L-alanyl-L-leucine diffusion extracellular to periplasm, no gene assigned.
- L-alanyl-L-leucine [periplasm] + ATP [cytosol] + Water [cytosol] -> ADP [cytosol] + L-alanyl-L-leucine [cytosol] + proton [cytosol] + hydrogenphosphate [cytosol]. L-alanyl-L-leucine transport via ABC system, periplasmatic, no gene assigned.
- L-alanyl-L-threonine [extracellular space] <-> L-alanyl-L-threonine [periplasm]. L-alanyl-L-threonine diffusion extracellular to periplasm, no gene assigned.
- L-alanyl-L-threonine [periplasm] + ATP [cytosol] + Water [cytosol] -> ADP [cytosol] + L-alanyl-L-threonine [cytosol] + proton [cytosol] + hydrogenphosphate [cytosol]. L-alanyl-L-threonine transport via ABC system, periplasmatic, no gene assigned.
- D-alanine [extracellular space] <-> D-alanine [periplasm]. D-alanine diffusion extracellular to periplasm, no gene assigned.
- D-alanine [periplasm] + proton [periplasm] <-> D-alanine [cytosol] + proton [cytosol]. D-Alanine Transport via Proton Symport, periplasmatic, no gene assigned.
- L-alanine [extracellular space] <-> L-alanine [periplasm]. L-alanine diffusion extracellular to periplasm, no gene assigned.
- L-alanine [periplasm] <-> L-alanine [cytosol]. Transport of Alanine via Pat4, periplasmatic, no gene assigned.
- L-alanine [periplasm] + proton [periplasm] -> L-alanine [cytosol] + proton [cytosol]. L-alanine transport in via proton symport, periplasmatic, no gene assigned.
- Allantoin [extracellular space] <-> Allantoin [periplasm]. Allantoin diffusion extracellular to periplasm, no gene assigned.
- Allantoin [periplasm] + proton [periplasm] <-> Allantoin [cytosol] + proton [cytosol]. Allatoin transport in via proton symport, periplasmatic, no gene assigned.
- 4-Hydroxyalprazolam Glucuronide [extracellular space] <-> 4-Hydroxyalprazolam Glucuronide [periplasm]. 4-Hydroxyalprazolam Glucuronide diffusion extracellular to periplasm, no gene assigned.
- 4-Hydroxyalprazolam Glucuronide [periplasm] + proton [periplasm] -> 4-Hydroxyalprazolam Glucuronide [cytosol] + proton [cytosol]. Glucuronate transport in via proton symport 4-Hydroxyalprazolam Glucuronide, periplasmatic, no gene assigned.
- 4-Hydroxyalprazolam [cytosol] -> 4-Hydroxyalprazolam [periplasm]. beta-glucuronidase reaction product export 4-Hydroxyalprazolam, periplasmatic, no gene assigned.
- 4-Hydroxyalprazolam [extracellular space] <-> 4-Hydroxyalprazolam [periplasm]. 4-Hydroxyalprazolam diffusion extracellular to periplasm, no gene assigned.
- Alpha-Hydroxyalprazolam Glucuronide [extracellular space] <-> Alpha-Hydroxyalprazolam Glucuronide [periplasm]. Alpha-Hydroxyalprazolam Glucuronide diffusion extracellular to periplasm, no gene assigned.
- Alpha-Hydroxyalprazolam Glucuronide [periplasm] + proton [periplasm] -> Alpha-Hydroxyalprazolam Glucuronide [cytosol] + proton [cytosol]. Glucuronate transport in via proton symport Alpha-Hydroxyalprazolam Glucuronide, periplasmatic, no gene assigned.
- Alpha-Hydroxyalprazolam [cytosol] -> Alpha-Hydroxyalprazolam [periplasm]. beta-glucuronidase reaction product export Alpha-Hydroxyalprazolam, periplasmatic, no gene assigned.
- Alpha-Hydroxyalprazolam [extracellular space] <-> Alpha-Hydroxyalprazolam [periplasm]. Alpha-Hydroxyalprazolam diffusion extracellular to periplasm, no gene assigned.
- Desmethylalfentanil Glucuronide (AM14 Glucuronide) [extracellular space] <-> Desmethylalfentanil Glucuronide (AM14 Glucuronide) [periplasm]. Desmethylalfentanil Glucuronide (AM14 Glucuronide) diffusion extracellular to periplasm, no gene assigned.
- Desmethylalfentanil Glucuronide (AM14 Glucuronide) [periplasm] + proton [periplasm] -> Desmethylalfentanil Glucuronide (AM14 Glucuronide) [cytosol] + proton [cytosol]. Glucuronate transport in via proton symport Desmethylalfentanil Glucuronide (AM14 Glucuronide), periplasmatic, no gene assigned.
- Desmethylalfentanil (AM14) [cytosol] -> Desmethylalfentanil (AM14) [periplasm]. beta-glucuronidase reaction product export Desmethylalfentanil (AM14), periplasmatic, no gene assigned.
- Desmethylalfentanil (AM14) [extracellular space] <-> Desmethylalfentanil (AM14) [periplasm]. Desmethylalfentanil (AM14) diffusion extracellular to periplasm, no gene assigned.
- AM1c (cyclosporine) [cytosol] -> AM1c (cyclosporine) [periplasm]. beta-glucuronidase reaction product export AM1c (cyclosporine), periplasmatic, no gene assigned.
- AM1c (cyclosporine) [extracellular space] <-> AM1c (cyclosporine) [periplasm]. AM1c (cyclosporine) diffusion extracellular to periplasm, no gene assigned.
- AM1c-glucuronide (cyclosporine) [extracellular space] <-> AM1c-glucuronide (cyclosporine) [periplasm]. AM1c-glucuronide (cyclosporine) diffusion extracellular to periplasm, no gene assigned.
- AM1c-glucuronide (cyclosporine) [periplasm] + proton [periplasm] -> AM1c-glucuronide (cyclosporine) [cytosol] + proton [cytosol]. Glucuronate transport in via proton symport AM1c-glucuronide (cyclosporine), periplasmatic, no gene assigned.
- N-(4-Hydroxyphenyl)Propanamide Glucuronide (AM5 Glucuronide) [extracellular space] <-> N-(4-Hydroxyphenyl)Propanamide Glucuronide (AM5 Glucuronide) [periplasm]. N-(4-Hydroxyphenyl)Propanamide Glucuronide (AM5 Glucuronide) diffusion extracellular to periplasm, no gene assigned.
- N-(4-Hydroxyphenyl)Propanamide Glucuronide (AM5 Glucuronide) [periplasm] + proton [periplasm] -> N-(4-Hydroxyphenyl)Propanamide Glucuronide (AM5 Glucuronide) [cytosol] + proton [cytosol]. Glucuronate transport in via proton symport N-(4-Hydroxyphenyl)Propanamide Glucuronide (AM5 Glucuronide), periplasmatic, no gene assigned.
- N-(4-Hydroxyphenyl)Propanamide (AM5) [cytosol] -> N-(4-Hydroxyphenyl)Propanamide (AM5) [periplasm]. beta-glucuronidase reaction product export N-(4-Hydroxyphenyl)Propanamide (AM5), periplasmatic, no gene assigned.
- N-(4-Hydroxyphenyl)Propanamide (AM5) [extracellular space] <-> N-(4-Hydroxyphenyl)Propanamide (AM5) [periplasm]. N-(4-Hydroxyphenyl)Propanamide (AM5) diffusion extracellular to periplasm, no gene assigned.
- Desmethylnoralfentanil Glucuronide (AM6 Glucuronide) [extracellular space] <-> Desmethylnoralfentanil Glucuronide (AM6 Glucuronide) [periplasm]. Desmethylnoralfentanil Glucuronide (AM6 Glucuronide) diffusion extracellular to periplasm, no gene assigned.
- Desmethylnoralfentanil Glucuronide (AM6 Glucuronide) [periplasm] + proton [periplasm] -> Desmethylnoralfentanil Glucuronide (AM6 Glucuronide) [cytosol] + proton [cytosol]. Glucuronate transport in via proton symport Desmethylnoralfentanil Glucuronide (AM6 Glucuronide), periplasmatic, no gene assigned.
- Desmethylnoralfentanil (AM6) [cytosol] -> Desmethylnoralfentanil (AM6) [periplasm]. beta-glucuronidase reaction product export Desmethylnoralfentanil (AM6), periplasmatic, no gene assigned.
- Desmethylnoralfentanil (AM6) [extracellular space] <-> Desmethylnoralfentanil (AM6) [periplasm]. Desmethylnoralfentanil (AM6) diffusion extracellular to periplasm, no gene assigned.
- Carboxylamiodarone Glucuronide (M19) [extracellular space] <-> Carboxylamiodarone Glucuronide (M19) [periplasm]. Carboxylamiodarone Glucuronide (M19) diffusion extracellular to periplasm, no gene assigned.
- Carboxylamiodarone Glucuronide (M19) [periplasm] + proton [periplasm] -> Carboxylamiodarone Glucuronide (M19) [cytosol] + proton [cytosol]. Glucuronate transport in via proton symport Carboxylamiodarone Glucuronide (M19), periplasmatic, no gene assigned.
- Carboxylamiodarone (M12) [cytosol] -> Carboxylamiodarone (M12) [periplasm]. beta-glucuronidase reaction product export Carboxylamiodarone (M12), periplasmatic, no gene assigned.
- Carboxylamiodarone (M12) [extracellular space] <-> Carboxylamiodarone (M12) [periplasm]. Carboxylamiodarone (M12) diffusion extracellular to periplasm, no gene assigned.
- Amiodarone Glucuronide (M16) [extracellular space] <-> Amiodarone Glucuronide (M16) [periplasm]. Amiodarone Glucuronide (M16) diffusion extracellular to periplasm, no gene assigned.
- Amiodarone Glucuronide (M16) [periplasm] + proton [periplasm] -> Amiodarone Glucuronide (M16) [cytosol] + proton [cytosol]. Glucuronate transport in via proton symport Amiodarone Glucuronide (M16), periplasmatic, no gene assigned.
- Amiodarone [cytosol] -> Amiodarone [periplasm]. beta-glucuronidase reaction product export Amiodarone, periplasmatic, no gene assigned.
- Amiodarone [extracellular space] <-> Amiodarone [periplasm]. Amiodarone diffusion extracellular to periplasm, no gene assigned.
- Amantadine M6 Glucuronide [extracellular space] <-> Amantadine M6 Glucuronide [periplasm]. Amantadine M6 Glucuronide diffusion extracellular to periplasm, no gene assigned.
- Amantadine M6 Glucuronide [periplasm] + proton [periplasm] -> Amantadine M6 Glucuronide [cytosol] + proton [cytosol]. Glucuronate transport in via proton symport Amantadine M6 Glucuronide, periplasmatic, no gene assigned.
- Oxidation Product Of M3 M6 [cytosol] -> Oxidation Product Of M3 M6 [periplasm]. beta-glucuronidase reaction product export Oxidation Product Of M3 M6, periplasmatic, no gene assigned.
- Oxidation Product Of M3 M6 [extracellular space] <-> Oxidation Product Of M3 M6 [periplasm]. Oxidation Product Of M3 M6 diffusion extracellular to periplasm, no gene assigned.
- 4-Aminobenzoylglycine Glucuronide [extracellular space] <-> 4-Aminobenzoylglycine Glucuronide [periplasm]. 4-Aminobenzoylglycine Glucuronide diffusion extracellular to periplasm, no gene assigned.
- 4-Aminobenzoylglycine Glucuronide [periplasm] + proton [periplasm] -> 4-Aminobenzoylglycine Glucuronide [cytosol] + proton [cytosol]. Glucuronate transport in via proton symport 4-Aminobenzoylglycine Glucuronide, periplasmatic, no gene assigned.
- 4-Aminobenzoylglycine [cytosol] -> 4-Aminobenzoylglycine [periplasm]. beta-glucuronidase reaction product export 4-Aminobenzoylglycine, periplasmatic, no gene assigned.
- 4-Aminobenzoylglycine [extracellular space] <-> 4-Aminobenzoylglycine [periplasm]. 4-Aminobenzoylglycine diffusion extracellular to periplasm, no gene assigned.
- L-arabinose [extracellular space] <-> L-arabinose [periplasm]. L-arabinose diffusion extracellular to periplasm, no gene assigned.
- L-arabinose [periplasm] + ATP [cytosol] + Water [cytosol] -> ADP [cytosol] + L-arabinose [cytosol] + proton [cytosol] + hydrogenphosphate [cytosol]. L-arabinose transport via ABC system, periplasmatic (EC 3.6.3.17), no gene assigned.
- Arbutin [extracellular space] <-> Arbutin [periplasm]. Arbutin diffusion extracellular to periplasm, no gene assigned.
- Arbutin [periplasm] + Phosphoenolpyruvate [cytosol] -> Arbutin 6-phosphate [cytosol] + Pyruvate [cytosol]. arbutin transport via PEP:Pyr PTS, periplasmatic, no gene assigned.
- L-arginine [extracellular space] <-> L-arginine [periplasm]. L-arginine diffusion extracellular to periplasm, no gene assigned.
- L-arginine [periplasm] + Ornithine [cytosol] <-> L-arginine [cytosol] + Ornithine [periplasm]. Y+Lat2 Utilized Transport, periplasmatic, no gene assigned.
- ATP [cytosol] + Water [cytosol] + Ornithine [periplasm] -> ADP [cytosol] + proton [cytosol] + Ornithine [cytosol] + hydrogenphosphate [cytosol]. ornithine transport via ABC system, periplasmatic (EC 3.6.3.21), no gene assigned.
- Ornithine [cytosol] + Putrescine [periplasm] <-> Ornithine [periplasm] + Putrescine [cytosol]. putrescine/ornithine antiporter, periplasmatic, no gene assigned.
- Ornithine [extracellular space] <-> Ornithine [periplasm]. Ornithine diffusion extracellular to periplasm, no gene assigned.
- Putrescine [cytosol] -> Putrescine [periplasm]. putrescine excretion (cytosol to extracellular), periplasmatic, no gene assigned.
- ATP [cytosol] + Water [cytosol] + Putrescine [periplasm] -> ADP [cytosol] + proton [cytosol] + hydrogenphosphate [cytosol] + Putrescine [cytosol]. Putrescine-ABC transport, periplasmatic (EC 3.6.3.31), no gene assigned.
- proton [periplasm] + Putrescine [periplasm] -> proton [cytosol] + Putrescine [cytosol]. putrescine transport in via proton symport, periplasmatic, no gene assigned.
- Putrescine [extracellular space] <-> Putrescine [periplasm]. Putrescine diffusion extracellular to periplasm, no gene assigned.
- L-asparagine [extracellular space] <-> L-asparagine [periplasm]. L-asparagine diffusion extracellular to periplasm, no gene assigned.
- L-asparagine [periplasm] + proton [periplasm] <-> L-asparagine [cytosol] + proton [cytosol]. L-asparagine reversible transport via proton symport, periplasmatic, no gene assigned.
- L-aspartate [extracellular space] <-> L-aspartate [periplasm]. L-aspartate diffusion extracellular to periplasm, no gene assigned.
- L-aspartate [periplasm] + ATP [cytosol] + Water [cytosol] -> ADP [cytosol] + L-aspartate [cytosol] + proton [cytosol] + hydrogenphosphate [cytosol]. L-aspartate transport via ABC system, periplasmatic (EC 3.6.3.21), no gene assigned.
- L-aspartate [periplasm] + 2 proton [periplasm] -> L-aspartate [cytosol] + 2 proton [cytosol]. Aspartate transport via proton symport (2 H) irreversible, periplasmatic, no gene assigned.
- L-aspartate [periplasm] + 3 proton [periplasm] -> L-aspartate [cytosol] + 3 proton [cytosol]. L-asparate transport via proton symport (3 H), periplasmatic, no gene assigned.
- atorvastatin-acid [cytosol] -> atorvastatin-acid [periplasm]. beta-glucuronidase reaction product export atorvastatin-acid, periplasmatic, no gene assigned.
- atorvastatin-acid [extracellular space] <-> atorvastatin-acid [periplasm]. atorvastatin-acid diffusion extracellular to periplasm, no gene assigned.
- atorvastatin-acyl-glucuronide / G2 [extracellular space] <-> atorvastatin-acyl-glucuronide / G2 [periplasm]. atorvastatin-acyl-glucuronide / G2 diffusion extracellular to periplasm, no gene assigned.
- atorvastatin-acyl-glucuronide / G2 [periplasm] + proton [periplasm] -> atorvastatin-acyl-glucuronide / G2 [cytosol] + proton [cytosol]. Glucuronate transport in via proton symport atorvastatin-acyl-glucuronide / G2, periplasmatic, no gene assigned.
- atorvastatin-ether-glucuronide -G1 [extracellular space] <-> atorvastatin-ether-glucuronide -G1 [periplasm]. atorvastatin-ether-glucuronide -G1 diffusion extracellular to periplasm, no gene assigned.
- atorvastatin-ether-glucuronide -G1 [periplasm] + proton [periplasm] -> atorvastatin-ether-glucuronide -G1 [cytosol] + proton [cytosol]. Glucuronate transport in via proton symport atorvastatin-ether-glucuronide -G1, periplasmatic, no gene assigned.
- atorvastatin-lactone-ether-glucuronide / G3 [extracellular space] <-> atorvastatin-lactone-ether-glucuronide / G3 [periplasm]. atorvastatin-lactone-ether-glucuronide / G3 diffusion extracellular to periplasm, no gene assigned.
- atorvastatin-lactone-ether-glucuronide / G3 [periplasm] + proton [periplasm] -> atorvastatin-lactone-ether-glucuronide / G3 [cytosol] + proton [cytosol]. Glucuronate transport in via proton symport atorvastatin-lactone-ether-glucuronide / G3, periplasmatic, no gene assigned.
- atorvastatin-lactone [cytosol] -> atorvastatin-lactone [periplasm]. beta-glucuronidase reaction product export atorvastatin-lactone, periplasmatic, no gene assigned.
- atorvastatin-lactone [extracellular space] <-> atorvastatin-lactone [periplasm]. atorvastatin-lactone diffusion extracellular to periplasm, no gene assigned.
- Bis-(P-Hydroxy-Phenyl)-Pyridyl-2-Methane Glucuronide [extracellular space] <-> Bis-(P-Hydroxy-Phenyl)-Pyridyl-2-Methane Glucuronide [periplasm]. Bis-(P-Hydroxy-Phenyl)-Pyridyl-2-Methane Glucuronide diffusion extracellular to periplasm, no gene assigned.
- Bis-(P-Hydroxy-Phenyl)-Pyridyl-2-Methane Glucuronide [periplasm] + proton [periplasm] -> Bis-(P-Hydroxy-Phenyl)-Pyridyl-2-Methane Glucuronide [cytosol] + proton [cytosol]. Glucuronate transport in via proton symport Bis-(P-Hydroxy-Phenyl)-Pyridyl-2-Methane Glucuronide, periplasmatic, no gene assigned.
- (Bis-(P-Hydroxyphenyl)-Pyridyl-2-Methane [cytosol] -> (Bis-(P-Hydroxyphenyl)-Pyridyl-2-Methane [periplasm]. beta-glucuronidase reaction product export (Bis-(P-Hydroxyphenyl)-Pyridyl-2-Methane, periplasmatic, no gene assigned.
- (Bis-(P-Hydroxyphenyl)-Pyridyl-2-Methane [extracellular space] <-> (Bis-(P-Hydroxyphenyl)-Pyridyl-2-Methane [periplasm]. (Bis-(P-Hydroxyphenyl)-Pyridyl-2-Methane diffusion extracellular to periplasm, no gene assigned.
- BILR 355 [cytosol] -> BILR 355 [periplasm]. beta-glucuronidase reaction product export BILR 355, periplasmatic, no gene assigned.
- BILR 355 [extracellular space] <-> BILR 355 [periplasm]. BILR 355 diffusion extracellular to periplasm, no gene assigned.
- BILR M10 [extracellular space] <-> BILR M10 [periplasm]. BILR M10 diffusion extracellular to periplasm, no gene assigned.
- BILR M10 [periplasm] + proton [periplasm] -> BILR M10 [cytosol] + proton [cytosol]. Glucuronate transport in via proton symport BILR M10, periplasmatic, no gene assigned.
- BILR M12 [extracellular space] <-> BILR M12 [periplasm]. BILR M12 diffusion extracellular to periplasm, no gene assigned.
- BILR M12 [periplasm] + proton [periplasm] -> BILR M12 [cytosol] + proton [cytosol]. Glucuronate transport in via proton symport BILR M12, periplasmatic, no gene assigned.
- BILR M14 [cytosol] -> BILR M14 [periplasm]. beta-glucuronidase reaction product export BILR M14, periplasmatic, no gene assigned.
- BILR M14 [extracellular space] <-> BILR M14 [periplasm]. BILR M14 diffusion extracellular to periplasm, no gene assigned.
- BILR M15 [extracellular space] <-> BILR M15 [periplasm]. BILR M15 diffusion extracellular to periplasm, no gene assigned.
- BILR M15 [periplasm] + proton [periplasm] -> BILR M15 [cytosol] + proton [cytosol]. Glucuronate transport in via proton symport BILR M15, periplasmatic, no gene assigned.
- BILR M16 [extracellular space] <-> BILR M16 [periplasm]. BILR M16 diffusion extracellular to periplasm, no gene assigned.
- BILR M16 [periplasm] + proton [periplasm] -> BILR M16 [cytosol] + proton [cytosol]. Glucuronate transport in via proton symport BILR M16, periplasmatic, no gene assigned.
- BILR M7 [cytosol] -> BILR M7 [periplasm]. beta-glucuronidase reaction product export BILR M7, periplasmatic, no gene assigned.
- BILR M7 [extracellular space] <-> BILR M7 [periplasm]. BILR M7 diffusion extracellular to periplasm, no gene assigned.
- Bosentan Glucuronide [extracellular space] <-> Bosentan Glucuronide [periplasm]. Bosentan Glucuronide diffusion extracellular to periplasm, no gene assigned.
- Bosentan Glucuronide [periplasm] + proton [periplasm] -> Bosentan Glucuronide [cytosol] + proton [cytosol]. Glucuronate transport in via proton symport Bosentan Glucuronide, periplasmatic, no gene assigned.
- Bosentan [cytosol] -> Bosentan [periplasm]. beta-glucuronidase reaction product export Bosentan, periplasmatic, no gene assigned.
- Bosentan [extracellular space] <-> Bosentan [periplasm]. Bosentan diffusion extracellular to periplasm, no gene assigned.
- Biotin [extracellular space] <-> Biotin [periplasm]. Biotin diffusion extracellular to periplasm, no gene assigned.
- Biotin [periplasm] <-> Biotin [cytosol]. Biotin uptake via permease (reversible), periplasmatic, no gene assigned.
- butanesulfonate [extracellular space] <-> butanesulfonate [periplasm]. butanesulfonate diffusion extracellular to periplasm, no gene assigned.
- ATP [cytosol] + butanesulfonate [periplasm] + Water [cytosol] -> ADP [cytosol] + butanesulfonate [cytosol] + proton [cytosol] + hydrogenphosphate [cytosol]. butanesulfonate transport via ABC system, periplasmatic, no gene assigned.
- Butyrate [extracellular space] <-> Butyrate [periplasm]. butyrate diffusion extracellular to periplasm, no gene assigned.
- Butyrate [periplasm] + proton [periplasm] <-> Butyrate [cytosol] + proton [cytosol]. Butyrate Transport via Proton Symport, Reversible, periplasmatic, no gene assigned.
- Benzamide [periplasm] + proton [periplasm] <-> Benzamide [cytosol] + proton [cytosol]. Benzamide transport via proton symport, periplasm, no gene assigned.
- Benzoic Acid Glucuronide [extracellular space] <-> Benzoic Acid Glucuronide [periplasm]. Benzoic Acid Glucuronide diffusion extracellular to periplasm, no gene assigned.
- Benzoic Acid Glucuronide [periplasm] + proton [periplasm] -> Benzoic Acid Glucuronide [cytosol] + proton [cytosol]. Glucuronate transport in via proton symport Benzoic Acid Glucuronide, periplasmatic, no gene assigned.
- benzoate [cytosol] -> benzoate [periplasm]. beta-glucuronidase reaction product export Benzoate, periplasmatic, no gene assigned.
- benzoate [extracellular space] <-> benzoate [periplasm]. benzoate diffusion extracellular to periplasm, no gene assigned.
- chenodeoxycholate [extracellular space] <-> chenodeoxycholate [periplasm]. chenodeoxycholate diffusion extracellular to periplasm, no gene assigned.
- chenodeoxycholate [periplasm] + proton [periplasm] <-> chenodeoxycholate [cytosol] + proton [cytosol]. Bile acid transport, chenodeoxycholate, periplasmatic, no gene assigned.
- calcium(2+) [extracellular space] <-> calcium(2+) [periplasm]. calcium(2+) diffusion extracellular to periplasm (EC 3.6.3.8), no gene assigned.
- calcium(2+) [periplasm] + proton [cytosol] -> calcium(2+) [cytosol] + proton [periplasm]. Calcium transport via proton antiport, irreversible, periplasmatic, no gene assigned.
- S-carboxy ibuprofen glucuronide [extracellular space] <-> S-carboxy ibuprofen glucuronide [periplasm]. S-carboxy ibuprofen glucuronide diffusion extracellular to periplasm, no gene assigned.
- S-carboxy ibuprofen glucuronide [periplasm] + proton [periplasm] -> S-carboxy ibuprofen glucuronide [cytosol] + proton [cytosol]. Glucuronate transport in via proton symport (in),S-carboxy ibuprofen glucuronide, periplasmatic, no gene assigned.
- S-carboxy ibuprofen [cytosol] -> S-carboxy ibuprofen [periplasm]. beta-glucuronidase reaction product export,S-carboxy ibuprofen, periplasmatic, no gene assigned.
- S-carboxy ibuprofen [extracellular space] <-> S-carboxy ibuprofen [periplasm]. S-carboxy ibuprofen diffusion extracellular to periplasm, no gene assigned.
- Cob(I)alamin [extracellular space] <-> Cob(I)alamin [periplasm]. Cob(I)alamin diffusion extracellular to periplasm, no gene assigned.
- ATP [cytosol] + Cob(I)alamin [periplasm] + Water [cytosol] -> ADP [cytosol] + Cob(I)alamin [cytosol] + proton [cytosol] + hydrogenphosphate [cytosol]. Cob(1)alamin transport via ABC system, periplasmatic (EC 3.6.3.33), no gene assigned.
- Cob(I)alamin [cytosol] -> Cob(I)alamin [periplasm]. Cobalamin secretion, periplasmatic, no gene assigned.
- Cob(II)alamin [extracellular space] <-> Cob(II)alamin [periplasm]. Cob(II)alamin diffusion extracellular to periplasm, no gene assigned.
- ATP [cytosol] + Cob(II)alamin [periplasm] + Water [cytosol] -> ADP [cytosol] + Cob(II)alamin [cytosol] + proton [cytosol] + hydrogenphosphate [cytosol]. Cob(II)alamin transport via ABC system, periplasmatic, no gene assigned.
- Carbamazepine Glucuronide [extracellular space] <-> Carbamazepine Glucuronide [periplasm]. Carbamazepine Glucuronide diffusion extracellular to periplasm, no gene assigned.
- Carbamazepine Glucuronide [periplasm] + proton [periplasm] -> Carbamazepine Glucuronide [cytosol] + proton [cytosol]. Glucuronate transport in via proton symport Carbamazepine Glucuronide, periplasmatic, no gene assigned.
- Carbamazepine [cytosol] -> Carbamazepine [periplasm]. beta-glucuronidase reaction product export Carbamazepine, periplasmatic, no gene assigned.
- Carbamazepine [extracellular space] <-> Carbamazepine [periplasm]. Carbamazepine diffusion extracellular to periplasm, no gene assigned.
- ATP [cytosol] + Cadmium [cytosol] + Water [cytosol] -> ADP [cytosol] + Cadmium [periplasm] + proton [cytosol] + hydrogenphosphate [cytosol]. cadmium transport out via ABC system, periplasmatic, no gene assigned.
- Cadmium [extracellular space] <-> Cadmium [periplasm]. Cadmium diffusion extracellular to periplasm, no gene assigned.
- CD6168 Glucuronide [extracellular space] <-> CD6168 Glucuronide [periplasm]. CD6168 Glucuronide diffusion extracellular to periplasm, no gene assigned.
- CD6168 Glucuronide [periplasm] + proton [periplasm] -> CD6168 Glucuronide [cytosol] + proton [cytosol]. Glucuronate transport in via proton symport CD6168 Glucuronide, periplasmatic, no gene assigned.
- CD6168 [cytosol] -> CD6168 [periplasm]. beta-glucuronidase reaction product export CD6168, periplasmatic, no gene assigned.
- CD6168 [extracellular space] <-> CD6168 [periplasm]. CD6168 diffusion extracellular to periplasm, no gene assigned.
- L-cysteinylglycine [extracellular space] <-> L-cysteinylglycine [periplasm]. L-cysteinylglycine diffusion extracellular to periplasm, no gene assigned.
- ATP [cytosol] + L-cysteinylglycine [periplasm] + Water [cytosol] -> ADP [cytosol] + L-cysteinylglycine [cytosol] + proton [cytosol] + hydrogenphosphate [cytosol]. L-cysteinylglycine transport via ABC system, periplasmatic, no gene assigned.
- Chloramphenicol 3-Glucuronide [extracellular space] <-> Chloramphenicol 3-Glucuronide [periplasm]. Chloramphenicol 3-Glucuronide diffusion extracellular to periplasm, no gene assigned.
- Chloramphenicol 3-Glucuronide [periplasm] + proton [periplasm] -> Chloramphenicol 3-Glucuronide [cytosol] + proton [cytosol]. Glucuronate transport in via proton symport Chloramphenicol 3-Glucuronide, periplasmatic, no gene assigned.
- Chloramphenicol [cytosol] -> Chloramphenicol [periplasm]. beta-glucuronidase reaction product export Chloramphenicol, periplasmatic, no gene assigned.
- Chloramphenicol [extracellular space] <-> Chloramphenicol [periplasm]. Chloramphenicol diffusion extracellular to periplasm, no gene assigned.
- Cholate [extracellular space] <-> Cholate [periplasm]. Cholate diffusion extracellular to periplasm, no gene assigned.
- Cholate [periplasm] + proton [periplasm] <-> Cholate [cytosol] + proton [cytosol]. Bile acid transport, cholate, periplasmatic, no gene assigned.
- Choline [extracellular space] <-> Choline [periplasm]. Choline diffusion extracellular to periplasm, no gene assigned.
- Choline [periplasm] + proton [periplasm] <-> Choline [cytosol] + proton [cytosol]. choline transport via proton symport, reversible, periplasmatic, no gene assigned.
- Citrate [extracellular space] <-> Citrate [periplasm]. Citrate diffusion extracellular to periplasm, no gene assigned.
- Citrate [periplasm] + Succinate [cytosol] <-> Citrate [cytosol] + Succinate [periplasm]. Citrate transport via succinate antiport, periplasmatic, no gene assigned.
- 2 proton [periplasm] + Succinate [periplasm] -> 2 proton [cytosol] + Succinate [cytosol]. succinate transport via proton symport (2 H), periplasmatic, no gene assigned.
- Succinate [cytosol] <-> Succinate [periplasm]. Succinate transport via diffusion, periplasmatic, no gene assigned.
- 3 proton [periplasm] + Succinate [periplasm] -> 3 proton [cytosol] + Succinate [cytosol]. Succintate transport via proton symport (3 H), periplasmatic, no gene assigned.
- Succinate [extracellular space] <-> Succinate [periplasm]. Succinate diffusion extracellular to periplasm, no gene assigned.
- ATP [cytosol] + 2 Citrate [periplasm] + Fe3+ [periplasm] + Water [cytosol] -> ADP [cytosol] + 2 Citrate [cytosol] + Fe3+ [cytosol] + proton [cytosol] + hydrogenphosphate [cytosol]. iron (III) dicitrate transport via ABC system, periplasmatic, no gene assigned.
- Carboxycelecoxib Glucuronide [extracellular space] <-> Carboxycelecoxib Glucuronide [periplasm]. Carboxycelecoxib Glucuronide diffusion extracellular to periplasm, no gene assigned.
- Carboxycelecoxib Glucuronide [periplasm] + proton [periplasm] -> Carboxycelecoxib Glucuronide [cytosol] + proton [cytosol]. Glucuronate transport in via proton symport Carboxycelecoxib Glucuronide, periplasmatic, no gene assigned.
- Carboxycelecoxib [cytosol] -> Carboxycelecoxib [periplasm]. beta-glucuronidase reaction product export Carboxycelecoxib, periplasmatic, no gene assigned.
- Carboxycelecoxib [extracellular space] <-> Carboxycelecoxib [periplasm]. Carboxycelecoxib diffusion extracellular to periplasm, no gene assigned.
- Celecoxib Glucuronide [extracellular space] <-> Celecoxib Glucuronide [periplasm]. Celecoxib Glucuronide diffusion extracellular to periplasm, no gene assigned.
- Celecoxib Glucuronide [periplasm] + proton [periplasm] -> Celecoxib Glucuronide [cytosol] + proton [cytosol]. Glucuronate transport in via proton symport Celecoxib Glucuronide, periplasmatic, no gene assigned.
- Celecoxib [cytosol] -> Celecoxib [periplasm]. beta-glucuronidase reaction product export Celecoxib, periplasmatic, no gene assigned.
- Celecoxib [extracellular space] <-> Celecoxib [periplasm]. Celecoxib diffusion extracellular to periplasm, no gene assigned.
- Clopidogrel Carboxylic Acid [cytosol] -> Clopidogrel Carboxylic Acid [periplasm]. beta-glucuronidase reaction product export Clopidogrel Carboxylic Acid, periplasmatic, no gene assigned.
- Clopidogrel Carboxylic Acid [extracellular space] <-> Clopidogrel Carboxylic Acid [periplasm]. Clopidogrel Carboxylic Acid diffusion extracellular to periplasm, no gene assigned.
- Clopidogrel Acyl-Beta-D-Glucuronide [extracellular space] <-> Clopidogrel Acyl-Beta-D-Glucuronide [periplasm]. Clopidogrel Acyl-Beta-D-Glucuronide diffusion extracellular to periplasm, no gene assigned.
- Clopidogrel Acyl-Beta-D-Glucuronide [periplasm] + proton [periplasm] -> Clopidogrel Acyl-Beta-D-Glucuronide [cytosol] + proton [cytosol]. Glucuronate transport in via proton symport Clopidogrel Acyl-Beta-D-Glucuronide, periplasmatic, no gene assigned.
- Chloride [extracellular space] <-> Chloride [periplasm]. Chloride diffusion extracellular to periplasm, no gene assigned.
- Chloride [periplasm] <-> Chloride [cytosol]. Major Facilitator(MFS) TCDB:2.A.1.14.6, periplasmatic, no gene assigned.
- Carbon dioxide [extracellular space] <-> Carbon dioxide [periplasm]. carbon dioxide diffusion extracellular to periplasm, no gene assigned.
- Carbon dioxide [periplasm] <-> Carbon dioxide [cytosol]. CO2 Transporter via Diffusion, periplasmatic, no gene assigned.
- Co2+ [extracellular space] <-> Co2+ [periplasm]. Co2+ diffusion extracellular to periplasm, no gene assigned.
- Co2+ [cytosol] <-> Co2+ [periplasm]. cobalt transport in/out via permease (no H+), periplasmatic, no gene assigned.
- L-Carnitine [extracellular space] <-> L-Carnitine [periplasm]. L-Carnitine diffusion extracellular to periplasm, no gene assigned.
- L-Carnitine [periplasm] + gamma-butyrobetaine [cytosol] <-> L-Carnitine [cytosol] + gamma-butyrobetaine [periplasm]. Carnitine/butyrobetaine antiporter, periplasmatic, no gene assigned.
- gamma-butyrobetaine [extracellular space] <-> gamma-butyrobetaine [periplasm]. gamma-butyrobetaine diffusion extracellular to periplasm, no gene assigned.
- cerivastatin-M1 [cytosol] -> cerivastatin-M1 [periplasm]. beta-glucuronidase reaction product export cerivastatin-M1, periplasmatic, no gene assigned.
- cerivastatin-M1 [extracellular space] <-> cerivastatin-M1 [periplasm]. cerivastatin-M1 diffusion extracellular to periplasm, no gene assigned.
- cerivastatin-M23 [cytosol] -> cerivastatin-M23 [periplasm]. beta-glucuronidase reaction product export cerivastatin-M23, periplasmatic, no gene assigned.
- cerivastatin-M23 [extracellular space] <-> cerivastatin-M23 [periplasm]. cerivastatin-M23 diffusion extracellular to periplasm, no gene assigned.
- cytosine [extracellular space] <-> cytosine [periplasm]. cytosine diffusion extracellular to periplasm, no gene assigned.
- cytosine [periplasm] + proton [periplasm] -> cytosine [cytosol] + proton [cytosol]. cytosine transport in via proton symport, periplasmatic, no gene assigned.
- crotonobetaine [extracellular space] <-> crotonobetaine [periplasm]. crotonobetaine diffusion extracellular to periplasm, no gene assigned.
- crotonobetaine [cytosol] -> crotonobetaine [periplasm]. Crotonobetaine transport, periplasmatic, no gene assigned.
- Cu2+ [extracellular space] <-> Cu2+ [periplasm]. Cu2+ diffusion extracellular to periplasm, no gene assigned.
- ATP [cytosol] + Cu2+ [periplasm] + Water [cytosol] -> ADP [cytosol] + Cu2+ [cytosol] + proton [cytosol] + hydrogenphosphate [cytosol]. Copper transport via ABC system, periplasmatic, no gene assigned.
- ATP [cytosol] + Cu2+ [cytosol] + Water [cytosol] -> ADP [cytosol] + Cu2+ [periplasm] + proton [cytosol] + hydrogenphosphate [cytosol]. Copper export via ATPase, periplasmatic, no gene assigned.
- cerivastatin-M1-glucuronide [extracellular space] <-> cerivastatin-M1-glucuronide [periplasm]. cerivastatin-M1-glucuronide diffusion extracellular to periplasm, no gene assigned.
- cerivastatin-M1-glucuronide [periplasm] + proton [periplasm] -> cerivastatin-M1-glucuronide [cytosol] + proton [cytosol]. Glucuronate transport in via proton symport cerivastatin-M1-glucuronide, periplasmatic, no gene assigned.
- cerivastatin-M23-glucuronide [extracellular space] <-> cerivastatin-M23-glucuronide [periplasm]. cerivastatin-M23-glucuronide diffusion extracellular to periplasm, no gene assigned.

Subsystem: Transport, periplasmatic